One subsystem of Lactobacillus brevis ATCC 367 (Tjmoutinho/Lactobacillus), a genome-scale metabolic model of Levilactobacillus brevis ATCC 367: 56 reactions and 38 genes.
The model file names no subsystems; reactions are grouped by the subsystem or pathway that their identifiers have in BiGG, VMH, KEGG or MetaCyc, so a group may be only a fragment of its pathway.

- H2O + ATP -> ADP + Phosphate + H+ in the cytosol. ATP phosphohydrolase (protein-secreting) (EC 3.6.1.15, 3.6.1.3, 3.6.1.5), encoded by 387344_._15_._peg_._1670 or 387344_._15_._peg_._438.
- H2O + cAMP <-> AMP + H+ in the cytosol. Adenosine 3',5'-phosphate 5'-nucleotidohydrolase (EC 3.1.4.17, 3.1.4.53), encoded by 387344_._15_._peg_._1970.
- H2O + Guanosine 3',5'-bis(diphosphate) -> PPi + GDP in the cytosol. guanosine-3',5'-bis(diphosphate) 3'-diphosphohydrolase (EC 3.1.7.2), encoded by 387344_._15_._peg_._702.
- ATP + AMP + H+ <-> 2 ADP in the cytosol. ATP:AMP phosphotransferase (EC 2.7.4.3), encoded by 387344_._15_._peg_._1582.
- 5-Hydroxy-2-oxo-4-ureido-2,5-dihydro-1H-imidazole-5-carboxylate -> CO2 + (R)-Allantoin in the cytosol. rxn04457, no gene assigned.
- H2O + cGMP <-> H+ + GMP in the cytosol. Guanosine 3',5'-cyclic phosphate 5'-nucleotidohydrolase (EC 3.1.4.17, 3.1.4.35), encoded by 387344_._15_._peg_._1970.
- NADPH + 2 H+ + GMP -> NADP + NH3 + IMP in the cytosol. inosine-5'-phosphate:NADP+ oxidoreductase (aminating) (EC 1.6.6.8, 1.7.1.7), encoded by 387344_._15_._peg_._222.
- GTP + L-Aspartate + IMP -> Phosphate + GDP + 2 H+ + Adenylosuccinate in the cytosol. IMP:L-aspartate ligase (GDP-forming) (EC 6.3.4.4), encoded by 387344_._15_._peg_._223.
- Adenylosuccinate <-> AMP + Fumarate in the cytosol. N6-(1,2-dicarboxyethyl)AMP AMP-lyase (fumarate-forming) (EC 4.3.2.2), encoded by 387344_._15_._peg_._224 or 387344_._15_._peg_._224.
- SAICAR <-> H+ + Fumarate + AICAR in the cytosol. 1-(5'-Phosphoribosyl)-5-amino-4-(N-succinocarboxamide)-imidazole AMP-lyase (EC 4.3.2.2), encoded by 387344_._15_._peg_._224 or 387344_._15_._peg_._224.
- H2O + IMP -> Phosphate + Inosine in the cytosol. Inosine 5'-monophosphate phosphohydrolase (EC 3.1.3.5, 3.1.3.99), encoded by 387344_._15_._peg_._42.
- Phosphate + Inosine <-> HYXN + Ribose 1-phosphate in the cytosol. inosine:phosphate alpha-D-ribosyltransferase (EC 2.4.2.1, 2.4.2.15), encoded by 387344_._15_._peg_._1507.
- PRPP + HYXN -> PPi + H+ + IMP in the cytosol. IMP:diphosphate phospho-D-ribosyltransferase (EC 2.4.2.8), encoded by 387344_._15_._peg_._512.
- H2O + NAD + IMP <-> NADH + H+ + XMP in the cytosol. IMP:NAD+ oxidoreductase (EC 1.1.1.205), encoded by 387344_._15_._peg_._1961.
- H2O + XMP -> Phosphate + Xanthosine in the cytosol. Xanthosine 5'-phosphate phosphohydrolase (EC 3.1.3.5), encoded by 387344_._15_._peg_._42.
- H2O + Xanthosine <-> D-Ribose + XAN in the cytosol. Xanthosine ribohydrolase (EC 3.2.2.1, 3.2.2.8), encoded by 387344_._15_._peg_._1726 or 387344_._15_._peg_._2049 or 387344_._15_._peg_._2050 or 387344_._15_._peg_._399.
- H2O + Adenosine <-> D-Ribose + Adenine in the cytosol. Adenosine ribohydrolase (EC 3.2.2.1, 3.2.2.7, 3.2.2.8), encoded by 387344_._15_._peg_._1726 or 387344_._15_._peg_._2049 or 387344_._15_._peg_._2050 or 387344_._15_._peg_._399.
- H2O + Inosine <-> D-Ribose + HYXN in the cytosol. Inosine ribohydrolase (EC 3.2.2.1, 3.2.2.2, 3.2.2.8), encoded by 387344_._15_._peg_._1726 or 387344_._15_._peg_._2049 or 387344_._15_._peg_._2050 or 387344_._15_._peg_._399.
- H2O + Guanosine <-> D-Ribose + Guanine in the cytosol. Guanosine ribohydrolase (EC 3.2.2.1, 3.2.2.8), encoded by 387344_._15_._peg_._1726 or 387344_._15_._peg_._2049 or 387344_._15_._peg_._2050 or 387344_._15_._peg_._399.
- Phosphate + Guanosine <-> Guanine + Ribose 1-phosphate in the cytosol. guanosine:phosphate alpha-D-ribosyltransferase (EC 2.4.2.1, 2.4.2.15), encoded by 387344_._15_._peg_._1507.
- PRPP + Guanine -> PPi + H+ + GMP in the cytosol. GMP:diphosphate 5-phospho-alpha-D-ribosyltransferase (EC 2.4.2.22, 2.4.2.7, 2.4.2.8), encoded by 387344_._15_._peg_._512.
- H2O + GMP -> Phosphate + Guanosine in the cytosol. Guanosine 5'-monophosphate phosphohydrolase (EC 3.1.3.5), encoded by 387344_._15_._peg_._42.
- ATP + H+ + GMP <-> ADP + GDP in the cytosol. ATP:GMP phosphotransferase (EC 2.7.4.8), encoded by (387344_._15_._peg_._945 or 387344_._15_._peg_._946) or (387344_._15_._peg_._945 or 387344_._15_._peg_._946).
- Phosphate + Deoxyguanosine <-> Guanine + deoxyribose-1-phosphate in the cytosol. Deoxyguanosine:orthophosphate ribosyltransferase (EC 2.4.2.1, 2.4.2.4), encoded by 387344_._15_._peg_._1507.
- H2O + H+ + Guanine -> NH3 + XAN in the cytosol. Guanine aminohydrolase (EC 3.5.4.3), encoded by 387344_._15_._peg_._1019 or 387344_._15_._peg_._271.
- PRPP + XAN -> PPi + H+ + XMP in the cytosol. XMP:pyrophosphate phosphoribosyltransferase (EC 2.4.2.22, 2.4.2.8), encoded by 387344_._15_._peg_._512 or 387344_._15_._peg_._1548.
- H2O + ATP + L-Glutamine + XMP -> PPi + AMP + L-Glutamate + 3 H+ + GMP in the cytosol. Xanthosine-5'-phosphate:L-glutamine amido-ligase (AMP-forming) (EC 6.3.5.2), no gene assigned.
- Phosphate + Xanthosine <-> XAN + Ribose 1-phosphate in the cytosol. Xanthosine:orthophosphate ribosyltransferase (EC 2.4.2.-, 2.4.2.1), encoded by 387344_._15_._peg_._1507.
- Phosphate + Adenosine <-> Adenine + Ribose 1-phosphate in the cytosol. Adenosine:phosphate alpha-D-ribosyltransferase (EC 2.4.2.1), encoded by 387344_._15_._peg_._1507.
- PRPP + Adenine -> PPi + AMP + H+ in the cytosol. AMP:diphosphate phospho-D-ribosyltransferase (EC 2.4.2.7, 2.4.2.8), encoded by 387344_._15_._peg_._1312.
- Phosphate + Deoxyadenosine <-> Adenine + deoxyribose-1-phosphate in the cytosol. Deoxyadenosine:orthophosphate ribosyltransferase (EC 2.4.2.1), encoded by 387344_._15_._peg_._1507.
- Phosphate + Deoxyinosine <-> HYXN + deoxyribose-1-phosphate in the cytosol. Deoxyinosine:orthophosphate ribosyltransferase (EC 2.4.2.1, 2.4.2.4), encoded by 387344_._15_._peg_._1507.
- Phosphate + Urate-3-ribonucleoside <-> Urate + Ribose 1-phosphate in the cytosol. urate-3-ribonucleoside:phosphate D-ribosyltransferase (EC 2.4.2.16), encoded by 387344_._15_._peg_._1505.
- ATP + GDP <-> ADP + GTP in the cytosol. ATP:GDP phosphotransferase (EC 2.7.4.6), encoded by 387344_._15_._peg_._1304.
- H2O + AMP -> Phosphate + Adenosine in the cytosol. Adenosine 5'-monophosphate phosphohydrolase (EC 3.1.3.5), encoded by 387344_._15_._peg_._42.
- ATP + Adenosine <-> ADP + AMP + H+ in the cytosol. ATP:adenosine 5'-phosphotransferase (EC 2.7.1.20, 2.7.1.74), encoded by 387344_._15_._peg_._1016.
- H2O + H+ + Adenosine -> NH3 + Inosine in the cytosol. Adenosine aminohydrolase (EC 3.5.4.4), encoded by 387344_._15_._peg_._271.
- ATP + IDP <-> ADP + ITP in the cytosol. ATP:IDP phosphotransferase (EC 2.7.4.6), encoded by 387344_._15_._peg_._1304.
- H2O + ADPribose -> AMP + 2 H+ + ribose-5-phosphate in the cytosol. ADPribose ribophosphohydrolase (EC 3.6.1.-, 3.6.1.13, 3.6.1.21), encoded by 387344_._15_._peg_._1376.
- H2O + Ureidoglycine <-> NH3 + Ureidoglycolate in the cytosol. Ureidoglycine aminohydrolase (EC 3.5.3.-, 3.5.3.26), encoded by 387344_._15_._peg_._2112 or 387344_._15_._peg_._2114.
- ADP + trdrd -> H2O + dADP + trdox in the cytosol. 2'-Deoxyadenosine 5'-diphosphate:oxidized-thioredoxin 2'-oxidoreductase (EC 1.17.4.1), encoded by 387344_._15_._peg_._101 and 387344_._15_._peg_._576 and 387344_._15_._peg_._577.
- ATP + H+ + dAMP <-> ADP + dADP in the cytosol. ATP:dAMP phosphotransferase (EC 2.7.4.11, 2.7.4.3), encoded by 387344_._15_._peg_._1582.
- ATP + dADP <-> ADP + dATP in the cytosol. ATP:dADP phosphotransferase (EC 2.7.4.6), encoded by 387344_._15_._peg_._1304.
- ATP + GTP <-> AMP + 2 H+ + Guanosine 5'-triphosphate,3'-diphosphate in the cytosol. ATP:GTP 3'-diphosphotransferase (EC 2.7.6.5), encoded by 387344_._15_._peg_._702 or (387344_._15_._peg_._1408 or 387344_._15_._peg_._344).
- H2O + 2',3'-Cyclic AMP -> H+ + 3'-AMP in the cytosol. 2',3'-Cyclic AMP 3'-nucleotidohydrolase (EC 3.1.4.16), encoded by 387344_._15_._peg_._2046.
- H2O + 2',3'-Cyclic GMP -> H+ + Gp in the cytosol. 2',3'-Cyclic GMP 3'-nucleotidohydrolase (EC 3.1.4.16), encoded by 387344_._15_._peg_._2046.
- GDP + trdrd -> H2O + dGDP + trdox in the cytosol. 2'-Deoxyguanosine 5'-diphosphate:oxidized-thioredoxin 2'-oxidoreductase (EC 1.17.4.1), encoded by 387344_._15_._peg_._101 and 387344_._15_._peg_._576 and 387344_._15_._peg_._577.
- ATP + H+ + dGMP <-> ADP + dGDP in the cytosol. ATP:(d)GMP phosphotransferase (EC 2.7.4.12, 2.7.4.8), encoded by (387344_._15_._peg_._945 or 387344_._15_._peg_._946) or (387344_._15_._peg_._945 or 387344_._15_._peg_._946).
- ATP + dGDP <-> ADP + dGTP in the cytosol. ATP:dGDP phosphotransferase (EC 2.7.4.6), encoded by 387344_._15_._peg_._1304.
- ATP + CO2 + NH3 <-> ADP + 2 H+ + Carbamoylphosphate in the cytosol. ATP:carbamate phosphotransferase (EC 2.7.2.2), encoded by 387344_._15_._peg_._1927 or 387344_._15_._peg_._2113.
- H2O + 2 H+ + 5-Ureido-4-imidazole carboxylate <-> CO2 + NH3 + 5-Amino-4-imidazole carboxylate in the cytosol. rxn03323 (EC 3.5.3.-), encoded by 387344_._15_._peg_._2112 or 387344_._15_._peg_._2114.
- H2O + dGMP -> Phosphate + Deoxyguanosine in the cytosol. 2'-Deoxyguanosine 5'-monophosphate phosphohydrolase (EC 3.1.3.5), encoded by 387344_._15_._peg_._42.
- ATP + Deoxyguanosine <-> ADP + H+ + dGMP in the cytosol. ATP:deoxyguanosine 5'-phosphotransferase (EC 2.7.1.113), encoded by ((387344_._15_._peg_._1452 or 387344_._15_._peg_._1617) and (387344_._15_._peg_._1452 or 387344_._15_._peg_._1617)) or (387344_._15_._peg_._1452 or 387344_._15_._peg_._1617).
- ATP + Deoxyadenosine <-> ADP + H+ + dAMP in the cytosol. ATP:deoxyadenosine 5'-phosphotransferase (EC 2.7.1.76), encoded by (387344_._15_._peg_._1452 or 387344_._15_._peg_._1617) and (387344_._15_._peg_._1452 or 387344_._15_._peg_._1617).
- H2O + dAMP -> Phosphate + Deoxyadenosine in the cytosol. 2'-Deoxyadenosine 5'-monophosphate phosphohydrolase (EC 3.1.3.5), encoded by 387344_._15_._peg_._42.
- H2O + H+ + Deoxyadenosine -> NH3 + Deoxyinosine in the cytosol. Deoxyadenosine aminohydrolase (EC 3.5.4.4), encoded by 387344_._15_._peg_._271.

Genes: 387344_._15_._peg_._512, 387344_._15_._peg_._1670, 387344_._15_._peg_._438, 387344_._15_._peg_._1507, 387344_._15_._peg_._224, 387344_._15_._peg_._1970, 387344_._15_._peg_._702, 387344_._15_._peg_._222, 387344_._15_._peg_._1582, 387344_._15_._peg_._42, 387344_._15_._peg_._1452, 387344_._15_._peg_._1617, 387344_._15_._peg_._1726, 387344_._15_._peg_._2049, 387344_._15_._peg_._2050, 387344_._15_._peg_._399, 387344_._15_._peg_._1312, 387344_._15_._peg_._1304, 387344_._15_._peg_._223, 387344_._15_._peg_._945, 387344_._15_._peg_._946, 387344_._15_._peg_._1548, 387344_._15_._peg_._1376, 387344_._15_._peg_._2112, 387344_._15_._peg_._2114, 387344_._15_._peg_._1505, 387344_._15_._peg_._101, 387344_._15_._peg_._576, 387344_._15_._peg_._577, 387344_._15_._peg_._1408, 387344_._15_._peg_._344, 387344_._15_._peg_._2046, 387344_._15_._peg_._1961, 387344_._15_._peg_._1016, 387344_._15_._peg_._1927, 387344_._15_._peg_._2113, 387344_._15_._peg_._1019, 387344_._15_._peg_._271

Subsystem: Purine metabolism